One subsystem of 1163741.3 (emmamglass/PATHGENN), a genome-scale metabolic model of Helicobacter pylori Shi169: 7 reactions and 11 genes.
The model file names no subsystems; reactions are grouped by the subsystem or pathway that their identifiers have in BiGG, VMH, KEGG or MetaCyc, so a group may be only a fragment of its pathway.
Identifiers like pft:JBW_02086 are KEGG genes, often of other species, which seem to stand in for this genome's matching genes.

reaction | equation | compartment | EC | gene rule | PMID
[Poly-N-Acetyl-D-Glucosaminyl-(1->4)-(N-Acetyl-D-Muramoylpentapeptide)]-Diphosphoundecaprenol:[N-Acetyl-D-Glucosaminyl-(1->4)-N-Acetyl-D-Muramoylpentapeptide]-Diphosphoundecaprenol Polysaccharidetransferase | Bactoprenyl diphosphate → Undecaprenyl-diphospho-N-acetylmuramoyl--N-acetylglucosamine-L-ala-D-glu-meso-2-6-diaminopimeloyl-D-ala-D-ala | cytosol | 2.4.1.129 | pft:JBW_02086 or cpy:Cphy_1337 or toc:Toce_0254 or nmv:NITMOv2_4097 | -
Udp-N-Acetyl-D-Glucosamine:Undecaprenyl-Diphospho-N-Acetylmuramoyl-L-Alanyl-Gamma-D-Glutamyl-Meso-2,6-Diaminopimeloyl-D-Alanyl-D-Alanine 4-Beta-N-Acetylglucosaminlytransferase | Undecaprenyl-diphospho-N-acetylmuramoyl-L-alanyl-D-glutamyl-meso-2-6-diaminopimeloyl-D-alanyl-D-alanine + UDP-N-acetylglucosamine ⇌ Undecaprenyl-diphospho-N-acetylmuramoyl--N-acetylglucosamine-L-ala-D-glu-meso-2-6-diaminopimeloyl-D-ala-D-ala + UDP | cytosol | 2.4.1.227 | hps:HPSH_05960 | -
Udp-N-Acetylmuramoyl-L-Alanyl-D-Glutamyl-L-Lysine:Alanyl-D-Alanine Ligase (Adp-Forming) | UDP-N-acetylmuramoyl-L-alanyl-D-glutamyl-L-lysine + ATP + Ala-Ala ⇌ UDP-N-acetylmuramoyl-L-alanyl-D-glutamyl-L-lysyl-D-alanyl-D-alanine + ADP + Phosphate + H+ | cytosol | 6.3.2.10 | hhq:HPSH169_03795 or thu:AC731_011185 or hmo:HM1_1592 | -
Undecaprenyl-diphosphate phosphohydrolase | Bactoprenyl diphosphate + H2O → Phosphate + 2 H+ + Undecaprenylphosphate | cytosol | 3.6.1.27 | hhq:HPSH169_04365 or hcm:HCD_02085 | -
Udpmurac(Oyl-L-Ala-D-Gamma-Glu-L-Lys-D-Ala-D-Ala):Undecaprenyl-Phosphate Phospho-N-Acetylmuramoyl-Pentapeptide-Transferase | Undecaprenylphosphate + UDPMurAc(oyl-L-Ala-D-gamma-Glu-L-Lys-D-Ala-D-Ala) ⇌ MurAc(oyl-L-Ala-D-gamma-Glu-L-Lys-D-Ala-D-Ala)-diphospho- undecaprenol + UMP | cytosol | 2.7.8.13 | hpv:HPV225_0492 | -
Udp-N-Acetylmuramoyl-L-Alanyl-Gamma-D-Glutamyl-Meso-2,6-Diaminopimeloyl-D-Alanyl-D-Alanine:Undecaprenyl-Phosphate Phospho-N-Acetylmuramoyl-Pentapeptide-Transferase | Undecaprenylphosphate + UDP-N-acetylmuramoyl-L-alanyl-D-glutamyl-6-carboxy-L-lysyl-D-alanyl- D-alanine ⇌ Undecaprenyl-diphospho-N-acetylmuramoyl-L-alanyl-D-glutamyl-meso-2-6-diaminopimeloyl-D-alanyl-D-alanine + UMP | cytosol | 2.7.8.13 | hpv:HPV225_0492 | -
Udp-N-Acetyl-D-Glucosamine:N-Acetyl-Alpha-D-Muramyl(Oyl-L-Ala-Gamma-D-Glu-L-Lys-D-Ala-D-Ala)-Diphosphoundecaprenol 4-Beta-N-Acetylglucosaminlytransferase | UDP-N-acetylglucosamine + MurAc(oyl-L-Ala-D-gamma-Glu-L-Lys-D-Ala-D-Ala)-diphospho- undecaprenol ⇌ Undecaprenyl-diphospho-N-acetylmuramoyl-(N-acetylglucosamine)-L-alanyl-gamma-D-glutamyl-L-lysyl-D-alanyl-D-alanine + UDP | cytosol | 2.4.1.227 | hps:HPSH_05960 | -

Genes: pft:JBW_02086, cpy:Cphy_1337, toc:Toce_0254, nmv:NITMOv2_4097, hhq:HPSH169_03795, thu:AC731_011185, hmo:HM1_1592, hpv:HPV225_0492, hhq:HPSH169_04365, hcm:HCD_02085, hps:HPSH_05960

Subsystem: Peptidoglycan biosynthesis